One subsystem of 39777.9 (emmamglass/Bacterial_Pathogens_GENRE_Database), a genome-scale metabolic model of Veillonella atypica: 35 reactions and 9 genes.
The model file names no subsystems; reactions are grouped by the subsystem or pathway that their identifiers have in BiGG, VMH, KEGG or MetaCyc, so a group may be only a fragment of its pathway.
The model names genes by KEGG entries, such as vat:B7L28_03360. These are probably homologs, not this organism's own genes.

1. 2enoyl-acp reductase (c4:0), EC 1.3.1.9, 2.3.1.86
   Butyryl-ACP + NAD ⇌ But-2-enoyl-[acyl-carrier protein] + NADH + 2 H+  (cytosol)
   Genes: vat:B7L28_03360 or vat:B7L28_03320

2. Crotonoyl-[Acyl-Carrier-Protein] Hydratase, EC 4.2.1.58
   (R)-3-Hydroxybutanoyl-[acyl-carrier protein] ⇌ H2O + But-2-enoyl-[acyl-carrier protein]  (cytosol)
   Genes: vat:B7L28_02765

3. C-acyltransferase(decarboxylating, oxoacyl- and enoyl-reducing), EC 1.3.1.9, 2.3.1.86
   Myristoyl-ACP + NAD ⇌ (2E)-Tetradecenoyl-[acp] + NADH + 2 H+  (cytosol)
   Genes: vat:B7L28_03360 or vat:B7L28_03320

4. Fatty-Acid Synthase, EC 2.3.1.85, 2.3.1.86, 4.2.1.59
   HMA ⇌ H2O + (2E)-Tetradecenoyl-[acp]  (cytosol)
   Genes: vat:B7L28_02765

5. Trans Dodec-2-Enoyl-[Acp] Reductase, EC 1.3.1.9, 2.3.1.86
   NAD + Dodecanoyl-ACP ⇌ (2E)-Dodecenoyl-[acp] + NADH + 2 H+  (cytosol)
   Genes: vat:B7L28_03360 or vat:B7L28_03320

6. Fatty-Acid Synthase, EC 2.3.1.85, 2.3.1.86, 4.2.1.58
   D-3-Hydroxydodecanoyl-[acp] ⇌ H2O + (2E)-Dodecenoyl-[acp]  (cytosol)
   Genes: vat:B7L28_02765

7. Trans-Octadec-2-Enoyl-[Acyl-Carrier-Protein] Reductase, EC 1.3.1.-, 1.3.1.9
   Stearoyl-[acyl-carrier protein] + NAD ⇌ (2E)-Octadecenoyl-[acp] + NADH + H+  (cytosol)
   Genes: vat:B7L28_03360 or vat:B7L28_03320

8. 3-Hydroxyacyl-Thioester Dehydratase, EC 4.2.1.-
   3-Hydroxystearoyl-[acp] ⇌ H2O + (2E)-Octadecenoyl-[acp]  (cytosol)
   Genes: vat:B7L28_02765

9. 2enoyl-acp reductase (c16:0), EC 1.3.1.9, 2.3.1.86
   hexadecanoyl-acp + NAD ⇌ (2E)-Hexadecenoyl-[acp] + NADH + H+  (cytosol)
   Genes: vat:B7L28_03360 or vat:B7L28_03320

10. Fatty-Acid Synthase, EC 2.3.1.85, 2.3.1.86, 4.2.1.61
   R-3-hydroxypalmitoyl-acyl-carrierprotein- + 2 H+ ⇌ H2O + (2E)-Hexadecenoyl-[acp]  (cytosol)
   Genes: vat:B7L28_02765

11. Trans Oct-2-Enoyl-[Acp] Reductase, EC 1.3.1.9, 2.3.1.86
   Octanoyl-ACP + NAD ⇌ (2E)-Octenoyl-[acp] + NADH + H+  (cytosol)
   Genes: vat:B7L28_03360 or vat:B7L28_03320

12. Fatty-Acid Synthase, EC 2.3.1.85, 2.3.1.86, 4.2.1.58
   (R)-3-Hydroxyoctanoyl-[acyl-carrier protein] ⇌ H2O + (2E)-Octenoyl-[acp]  (cytosol)
   Genes: vat:B7L28_02765

13. 2enoyl-acp reductase (c10:0), EC 1.3.1.9, 2.3.1.86
   Decanoyl-ACP + NAD ⇌ (2E)-Decenoyl-[acp] + NADH + 2 H+  (cytosol)
   Genes: vat:B7L28_03360 or vat:B7L28_03320

14. Fatty-Acid Synthase, EC 2.3.1.85, 2.3.1.86, 4.2.1.58
   (R)-3-Hydroxydecanoyl-[acyl-carrier protein] ⇌ H2O + H+ + (2E)-Decenoyl-[acp]  (cytosol)
   Genes: vat:B7L28_02765

15. decenoyl-[acyl-carrier-protein] delta2-trans-delta3-cis-isomerase, EC 5.3.3.14
   (2E)-Decenoyl-[acp] ⇌ cis-3-Decenoyl-[acyl-carrier protein]  (cytosol)
   Genes: vat:B7L28_07320

16. Trans Hex-2-Enoyl-[Acp]-Reductase, EC 1.3.1.9, 2.3.1.86
   Hexanoyl-ACP + NAD ⇌ (2E)-Hexenoyl-[acp] + NADH + H+  (cytosol)
   Genes: vat:B7L28_03360 or vat:B7L28_03320

17. Fatty-Acid Synthase, EC 2.3.1.85, 2.3.1.86, 4.2.1.58
   D-3-Hydroxyhexanoyl-[acp] ⇌ H2O + (2E)-Hexenoyl-[acp]  (cytosol)
   Genes: vat:B7L28_02765

18. (3R)-3-Hydroxypalmitoyl-[acyl-carrier-protein]:NADP+ oxidoreductase, EC 1.1.1.100, 2.3.1.85, 2.3.1.86
   NADP + 2 H+ + R-3-hydroxypalmitoyl-acyl-carrierprotein- ⇌ 3-oxohexadecanoyl-acp + NADPH  (cytosol)
   Genes: vat:B7L28_03370

19. 3-oxoacyl-[acyl-carrier-protein] synthase, EC 2.3.1.179, 2.3.1.180, 2.3.1.41
   Myristoyl-ACP + Malonyl-acyl-carrierprotein- ⇌ CO2 + 3-oxohexadecanoyl-acp + ACP  (cytosol)
   Genes: vat:B7L28_03385

20. FabD, EC 2.3.1.39, 2.3.1.85, 2.3.1.86
   Malonyl-CoA + H+ + ACP ⇌ Malonyl-acyl-carrierprotein- + CoA  (cytosol)
   Genes: vat:B7L28_03365

21. 3-oxo-hexanoyl-[acyl-carrier protein] synthase, EC 2.3.1.179, 2.3.1.180, 2.3.1.41
   Butyryl-ACP + Malonyl-acyl-carrierprotein- ⇌ CO2 + 3-Oxohexanoyl-[acp] + ACP  (cytosol)
   Genes: vat:B7L28_03385

22. 3-Hydroxyhexanoyl-[Acyl-Carrier Protein] Reductase, EC 1.1.1.100, 2.3.1.85, 2.3.1.86
   NADP + D-3-Hydroxyhexanoyl-[acp] ⇌ 3-Oxohexanoyl-[acp] + NADPH  (cytosol)
   Genes: vat:B7L28_03370

23. 3-oxo-decanoyl-[acyl-carrier protein] synthase, EC 2.3.1.179, 2.3.1.180, 2.3.1.41
   Octanoyl-ACP + Malonyl-acyl-carrierprotein- ⇌ CO2 + 3-oxodecanoyl-acp + ACP  (cytosol)
   Genes: vat:B7L28_03385

24. (3R)-3-Hydroxydecanoyl-[acyl-carrier-protein]:NADP+ oxidoreductase, EC 1.1.1.100, 2.3.1.85, 2.3.1.86
   NADP + (R)-3-Hydroxydecanoyl-[acyl-carrier protein] ⇌ 3-oxodecanoyl-acp + NADPH + H+  (cytosol)
   Genes: vat:B7L28_03370

25. Beta-Ketoacyl-Acp Synthetase, EC 2.3.1.179, 2.3.1.180, 2.3.1.41
   Dodecanoyl-ACP + Malonyl-acyl-carrierprotein- ⇌ CO2 + 3-oxotetradecanoyl-acp + ACP  (cytosol)
   Genes: vat:B7L28_03385

26. 3-Oxo-Meristoyl-[Acyl-Carrier Protein] Reductase, EC 1.1.1.100, 2.3.1.85, 2.3.1.86
   NADP + HMA ⇌ 3-oxotetradecanoyl-acp + NADPH  (cytosol)
   Genes: vat:B7L28_03370

27. 3-oxo-octanoyl-[acyl-carrier protein] synthase, EC 2.3.1.179, 2.3.1.180, 2.3.1.41
   H+ + Hexanoyl-ACP + Malonyl-acyl-carrierprotein- ⇌ CO2 + 3-oxooctanoyl-acp + ACP  (cytosol)
   Genes: vat:B7L28_03385

28. (3R)-3-Hydroxyoctanoyl-[acyl-carrier-protein]:NADP+ oxidoreductase, EC 1.1.1.100, 2.3.1.85, 2.3.1.86
   NADP + (R)-3-Hydroxyoctanoyl-[acyl-carrier protein] ⇌ 3-oxooctanoyl-acp + NADPH + H+  (cytosol)
   Genes: vat:B7L28_03370

29. Acetoacetyl-[Acyl-Carrier Protein] Synthase, EC 2.3.1.179, 2.3.1.180, 2.3.1.41
   Acetyl-ACP + Malonyl-acyl-carrierprotein- ⇌ CO2 + Acetoacetyl-ACP + ACP  (cytosol)
   Genes: vat:B7L28_03385

30. (3R)-3-Hydroxybutanoyl-[acyl-carrier protein]:NADP+ oxidoreductase, EC 1.1.1.100, 2.3.1.85, 2.3.1.86
   NADP + (R)-3-Hydroxybutanoyl-[acyl-carrier protein] ⇌ Acetoacetyl-ACP + NADPH  (cytosol)
   Genes: vat:B7L28_03370

31. 3-oxo-dodecanoyl-[acyl-carrier protein] synthase, EC 2.3.1.179, 2.3.1.180, 2.3.1.41
   Decanoyl-ACP + Malonyl-acyl-carrierprotein- ⇌ CO2 + 3-oxododecanoyl-acp + ACP  (cytosol)
   Genes: vat:B7L28_03385

32. 3-Oxo-Dodecanoyl-[Acyl-Carrier Protein] Reductase, EC 1.1.1.100, 2.3.1.85, 2.3.1.86
   NADP + D-3-Hydroxydodecanoyl-[acp] ⇌ 3-oxododecanoyl-acp + NADPH  (cytosol)
   Genes: vat:B7L28_03370

33. 3-Oxoacyl-[Acyl-Carrier-Protein] Synthase Homolog, EC 2.3.1.-, 2.3.1.179, 2.3.1.41
   H+ + hexadecanoyl-acp + Malonyl-acyl-carrierprotein- ⇌ CO2 + ACP + 3-Oxostearoyl-[acp]  (cytosol)
   Genes: vat:B7L28_03385

34. 3-oxoacyl-[acyl-carrier-protein] reductase, EC 1.1.1.100
   3-Oxostearoyl-[acp] + NADPH + H+ ⇌ NADP + 3-Hydroxystearoyl-[acp]  (cytosol)
   Genes: vat:B7L28_03370

35. Acyl-Coenzyme A Ligase, EC 6.2.1.3
   Palmitate + ATP + CoA → Palmitoyl-CoA + PPi + AMP + H+  (cytosol)
   Genes: bgm:CAL15_20670 or cdy:F3K33_18190

Subsystem: Fatty acid biosynthesis